A KEGG organism pathway
Organism: Streptomyces sp. TN58 (Prokaryotes > Bacteria > Actinomycetota > Streptomyces)
The steps and any description are KEGG's general ones. This genome's genes are matched to them by orthology.

Genes:
BSL84_06400: protein-export membrane protein SecD [K03072]
BSL84_06395: protein-export membrane protein SecF [K03074]
BSL84_19820: preprotein translocase subunit SecE [K03073]
BSL84_08335: preprotein translocase subunit SecG [K03075]
BSL84_20065: preprotein translocase subunit SecY [K03076]
BSL84_06405: preprotein translocase subunit YajC [K03210]
BSL84_12255: hypothetical protein [K03217]
BSL84_17895: membrane protein insertase YidC [K03217]
BSL84_12835: preprotein translocase subunit SecA [K03070; EC 7.4.2.8]
BSL84_24010: signal recognition particle-docking protein FtsY [K03110]
BSL84_24040: signal recognition particle protein [K03106; EC 3.6.5.4]
BSL84_06965: Sec-independent protein translocase TatA [K03116]
BSL84_21935: Sec-independent protein translocase TatB [K03117]
BSL84_06960: twin arginine-targeting protein translocase TatC [K03118]

This pathway is Bacterial secretion system - Streptomyces sp. TN58.
KEGG pathway sttn03070
Class: Environmental Information Processing > Membrane transport

Gram-negative bacteria secrete a wide range of proteins whose functions include biogenesis of organelles, such as pilli and flagella, nutrient acquisition, virulence, and efflux of drugs and other toxins. Six distinct secretion systems have been shown to mediate protein export through the inner and outer membranes of Gram-negative bacteria. These pathways are highly conserved throughout the Gram-negative bacterial species. In Gram-positive bacteria, secreted proteins are commonly translocated across the single membrane by the Sec pathway or the two-arginine (Tat) pathway.
